# De Novo Triacylglycerol Biosynthesis TG(15:0/16:1(9Z)/20:4(5Z,8Z,11Z,14Z)) (SMP0095904, PW096927)

Organism: Drosophila melanogaster
Category: Metabolic

## Reactions
1. NADH + Dihydroxyacetone phosphate + Hydrogen Ion => NAD + Glycerol 3-phosphate; enzyme: Glycerol-3-phosphate dehydrogenase [NAD(+)], cytoplasmic (Gpdh)
2. Pentadecanoyl-CoA + Glycerol 3-phosphate => Coenzyme A + LPA(15:0/0:0); enzyme: BcDNA.GH07066 (mino)
3. Transport: LPA(15:0/0:0) [Mitochondrial Outer Membrane] => LPA(15:0/0:0) [Endoplasmic Reticulum Membrane]
4. LPA(15:0/0:0) + Palmitoleyl-CoA => Coenzyme A + PA(15:0/16:1(9Z)); enzyme: 1-acyl-sn-glycerol-3-phosphate acyltransferase (Agpat1)
5. Water + PA(15:0/16:1(9Z)) => DG(15:0/16:1(9Z)/0:0) + Phosphate; enzyme: Phosphatidate phosphatase (wun)
6. Arachidonyl-CoA + DG(15:0/16:1(9Z)/0:0) => Coenzyme A + TG(15:0/16:1(9Z)/20:4(5Z,8Z,11Z,14Z)); enzyme: O-acyltransferase (CG8112)

## Linked pathways
Glycolysis via Dihydroxyacetone phosphate

## Proteins
Putative phosphatidate phosphatase (wun, Q9V576); BcDNA.GH07066 (mino, Q9Y137); O-acyltransferase (CG8112, Q8MYW9); 1-acyl-sn-glycerol-3-phosphate acyltransferase (Agpat1, Q9VYJ4); Glycerol-3-phosphate dehydrogenase [NAD(+)], cytoplasmic (Gpdh, Q9VML0)

## Metabolites
Arachidonyl-CoA; Coenzyme A; DG(15:0/16:1(9Z)/0:0); Dihydroxyacetone phosphate; Glycerol 3-phosphate; Hydrogen Ion; LPA(15:0/0:0); NAD; NADH; PA(15:0/16:1(9Z)); Palmitoleyl-CoA; Pentadecanoyl-CoA; Phosphate; TG(15:0/16:1(9Z)/20:4(5Z,8Z,11Z,14Z)); Water

## Summary
A triglyceride (TG, triacylglycerol, TAG, or triacylglyceride) is an ester derived from glycerol and three fatty acids. Triglycerides are the main constituents of body fat in humans and other animals, as well as vegetable fat (Wikipedia). De novo biosynthesis of triglycerides is also known as the phosphatidic acid pathway. All membrane-localized enzymes are coloured dark green in the image. First, dihydroxyacetone phosphate (or glycerone phosphate) from glycolysis is used by the cytoplasmic enzyme glycerol-3-phosphate dehydrogenase [NAD(+)] to synthesize sn-glycerol 3-phosphate. Second, the mitochondrial outer membrane enzyme glycerol-3-phosphate acyltransferase esterifies an acyl-group to the sn-1 position of sn-glycerol 3-phosphate to form 1-acyl-sn-glycerol 3-phosphate (lysophosphatidic acid or LPA). The next three steps are localized to the endoplasmic reticulum membrane. The enzyme 1-acyl-sn-glycerol-3-phosphate acyltransferase converts LPA into phosphatidic acid (1,2-diacyl-sn-glycerol 3-phosphate) by esterifying an acyl-group to the sn-2 position of the glycerol backbone. Next, phosphatidate phosphatase catalyzes the conversion of phosphatidic acid into diacylglycerol. Last, the enzyme diacylglycerol O-acyltransferase synthesizes triacylglycerol from diacylglycerol and a fatty acyl-CoA.